AGORA2 Streptococcus pneumoniae GA49194, a genome-scale metabolic model of Streptococcus pneumoniae GA49194: subsystems with one or two reactions

Benzoate degradation
- 2-Hydroxymuconate <=> 4-Oxalocrotonate in the cytosol. 4-oxalocrotonate tautomerase (EC 5.3.2.6), encoded by CN64_RS07885.

Butanoate metabolism
- (S)-2-Acetolactate + proton => (R)-Acetoin + Carbon dioxide in the cytosol. acetolactate decarboxylase (EC 4.1.1.5), encoded by CN64_RS09580.
- (R)-Acetoin + Coenzyme A + Nicotinamide adenine dinucleotide <=> Acetaldehyde + Acetyl-CoA + proton + Nicotinamide adenine dinucleotide - reduced in the cytosol. acetoin dehydrogenase complex (EC 2.3.1.190), encoded by CN64_RS08535 and CN64_RS08525 and CN64_RS08540 and CN64_RS08530.

Fatty acid oxidation
- acyl carrier protein + Acetyl-CoA <=> Acetyl-ACP + Coenzyme A in the cytosol. Acetyl Coenzyme A Acp Transacylase (EC 2.3.1.38), encoded by CN64_RS05220 and CN64_RS05245.
- acyl carrier protein + Malonyl-CoA <=> Coenzyme A + Malonyl-[acyl-carrier protein] in the cytosol. Malonyl Coenzyme A-Acp Transacylase (EC 2.3.1.85), encoded by CN64_RS05235.

Ascorbate and aldarate metabolism
- L-ascorbate-6-phosphate + Water => 3-keto-L-gulonate-6-phosphate + proton in the cytosol. L-ascorbate 6-phosphate lactonase (EC 3.1.1.-), encoded by CN64_RS12635.

Biotin metabolism
- Holocarboxylase (biotin covalent bound to Lys residue of apoC) + ATP + Bicarbonate => ADP + Carboxybiotin-carboxyl-carrier protein + proton + hydrogenphosphate in the cytosol. biotin-carboxyl-carrier-protein:carbon-dioxide ligase (ADP-forming), encoded by CN64_RS05250 and unknown gene and CN64_RS11865 and CN64_RS05260.

Citric acid cycle
- Fumarate + Menaquinol 8 => Menaquinone 8 + Succinate in the cytosol. fumarate reductase (EC 1.3.99.1), no gene assigned.
- 2-Demethylmenaquinol 8 + Fumarate => 2-Demethylmenaquinone 8 + Succinate in the cytosol. fumarate reductase (EC 1.3.99.1), no gene assigned.

Lipopolysaccharide biosynthesis
- hydrogenphosphate + Sucrose <=> D-Fructose + D-Glucose 1-phosphate in the cytosol. Glucosyltransferase IV, reversible (EC 2.4.1.-), encoded by CN64_RS11830.

tRNA Charging
- L-Glutamyl-tRNA(Glu) + proton + Nicotinamide adenine dinucleotide phosphate - reduced => L-Glutamate 1-semialdehyde + Nicotinamide adenine dinucleotide phosphate + tRNA (Glu) in the cytosol. glutamyl-tRNA reductase (EC 1.2.1.70), no gene assigned.
- ATP + L-glutamate + tRNA (Glu) => AMP + L-Glutamyl-tRNA(Glu) + Diphosphate in the cytosol. Glutamyl-tRNA synthetase (EC 6.1.1.17), encoded by CN64_RS12955.

Miscellaneous
- Carbon dioxide + Water <=> proton + Bicarbonate in the cytosol. Carboxylic Acid Dissociation (EC 4.2.1.1), encoded by CN64_RS03475.

Biosynthesis of siderophore group nonribosomal peptides
- Water + Isochorismate => 2,3-Dihydro-2,3-dihydroxybenzoate + Pyruvate in the cytosol. isochorismatase (EC 3.3.2.1), encoded by CN64_RS11180.

Oxidative phosphorylation
- Water + Diphosphate => proton + 2 hydrogenphosphate in the cytosol. Inorganic Diphosphatase (EC 3.6.1.1), encoded by CN64_RS10210.

Lipoate metabolism
- ATP + Lipoate <=> lipoyl-AMP(1-) + Diphosphate in the cytosol. RE1944 (EC 2.3.1.65), encoded by CN64_RS08520.

ROS detoxification
- 2 proton + 2 superoxide => Hydrogen peroxide + O2 in the cytosol. Superoxide Dismutase (EC 1.15.1.1), encoded by CN64_RS06685.
- Hydrogen peroxide + Reduced thioredoxin => 2 Water + Oxidized thioredoxin in the cytosol. hydrogen peroxide reductase (thioredoxin) (EC 1.11.1.7), encoded by CN64_RS11240.

Others
- Water + Peptide-L-methionine + Oxidized thioredoxin <=> Peptide-L-methionine (R)-S-oxide + Reduced thioredoxin in the cytosol. Peptide-methionine thioredoxin-disulfide S-oxidoreductase, encoded by CN64_RS09425 or CN64_RS06225.

Sulfur metabolism
- proton + Nicotinamide adenine dinucleotide phosphate - reduced + Oxidized thioredoxin <=> Nicotinamide adenine dinucleotide phosphate + Reduced thioredoxin in the cytosol. Thioredoxin reductase (EC 1.8.1.9), encoded by CN64_RS09875 or CN64_RS10360.

Methane metabolism
- formaldehyde + D-xylulose 5-phosphate(2-) <=> glycerone + Glyceraldehyde 3-phosphate in the cytosol. D-Xylulose-5-phosphate:formaldehyde glycolaldehydetransferase, no gene assigned.

Unassigned
- ATP + D-glycerate => 3-Phospho-D-glycerate + ADP + proton in the cytosol. ATP:(R)-Glycerate 3-Phosphotransferase Ec:2.7.1.31, encoded by CN64_RS05790 or CN64_RS08435.